Pyruvate metabolism in Bacillus altitudinis S 1
Subsystem of AGORA2 Bacillus altitudinis S 1, a genome-scale metabolic model of Bacillus altitudinis S 1, version 2.01. It holds 17 reactions and 23 genes.

1. aldehyde dehydrogenase (aminoacetaldehyde, nad[c]), EC 1.2.1.3
   Aminoacetaldehyde + H2O + NAD+ <-> Glycine + 2 H+ + NADH  (cytosol)
   Genes: Bacillus_altitudinis_S_1__.RAST.CDS.1043 or Bacillus_altitudinis_S_1__.RAST.CDS.683 or Bacillus_altitudinis_S_1__.RAST.CDS.3727

2. acetaldehyde dehydrogenase (acetylating), EC 1.2.1.10
   Acetaldehyde + CoA + NAD+ <-> Acetyl-CoA + H+ + NADH  (cytosol)

3. Acetyl-CoA:carbon-dioxide ligase (ADP-forming), EC 6.4.1.2
   Acetyl-CoA + Carboxybiotin-carboxyl-carrier protein -> Holocarboxylase (biotin covalent bound to Lys residue of apoC) + Malonyl-CoA  (cytosol)
   Genes: (Bacillus_altitudinis_S_1__.RAST.CDS.2464 or Bacillus_altitudinis_S_1__.RAST.CDS.178 or Bacillus_altitudinis_S_1__.RAST.CDS.1243) and (Bacillus_altitudinis_S_1__.RAST.CDS.2463 or Bacillus_altitudinis_S_1__.RAST.CDS.1243)

4. phosphotransacetylase, EC 2.3.1.8
   Acetyl-CoA + phosphate <-> Acetyl phosphate + CoA  (cytosol)
   Genes: Bacillus_altitudinis_S_1__.RAST.CDS.711

5. acetate kinase, EC 2.7.2.1
   Acetate + ATP <-> Acetyl phosphate + ADP  (cytosol)
   Genes: Bacillus_altitudinis_S_1__.RAST.CDS.2447

6. acylphosphatase (2), EC 3.6.1.7
   Acetyl phosphate + H2O -> Acetate + H+ + phosphate  (cytosol)
   Genes: Bacillus_altitudinis_S_1__.RAST.CDS.1767

7. 2-Oxogluterate synthase, EC 1.2.4.2, 1.8.1.4, 2.3.1.61
   CO2 + NADH + Succinyl-CoA -> 2-Oxoglutarate + CoA + NAD+  (cytosol)
   Genes: Bacillus_altitudinis_S_1__.RAST.CDS.919 or Bacillus_altitudinis_S_1__.RAST.CDS.920

8. alcohol dehydrogenase (glycerol), EC 1.1.1.1
   D-Glyceraldehyde + H+ + NADH <-> Glycerol + NAD+  (cytosol)
   Genes: Bacillus_altitudinis_S_1__.RAST.CDS.2115 or Bacillus_altitudinis_S_1__.RAST.CDS.3009 or Bacillus_altitudinis_S_1__.RAST.CDS.1187

9. alcohol dehydrogenase (butanol), EC 1.1.1.-
   butanol + NAD+ <-> Butanal + H+ + NADH  (cytosol)
   Genes: (Bacillus_altitudinis_S_1__.RAST.CDS.3417 or Bacillus_altitudinis_S_1__.RAST.CDS.3416) and unknown gene

10. L-Lactate dehydrogenase, irreversible
   2 Ferricytochrome c + L-lactate -> 2 Ferrocytochrome C + 2 H+ + Pyruvate  (cytosol)
   Genes: Bacillus_altitudinis_S_1__.RAST.CDS.2776

11. pyruvate oxidase, EC 1.2.2.2
   H2O + Pyruvate + Ubiquinone-8 -> Acetate + CO2 + Ubiquinol-8  (cytosol)
   Genes: Bacillus_altitudinis_S_1__.RAST.CDS.455

12. L-Lactate dehydrogenase (ubiquinone), EC 1.1.2.3
   L-lactate + Ubiquinone-8 -> Pyruvate + Ubiquinol-8  (cytosol)
   Genes: Bacillus_altitudinis_S_1__.RAST.CDS.2776

13. L-Lactate dehydrogenase (menaquinone), EC 1.1.2.3
   L-lactate + Menaquinone 8 -> Menaquinol 8 + Pyruvate  (cytosol)
   Genes: Bacillus_altitudinis_S_1__.RAST.CDS.2776

14. Malic Enzyme (NADP), EC 1.1.1.40
   L-malate + NADP+ -> CO2 + NADPH + Pyruvate  (cytosol)
   Genes: Bacillus_altitudinis_S_1__.RAST.CDS.2462

15. Methylglyoxal Synthase, EC 4.2.3.3
   Dihydroxyacetone phosphate -> methylglyoxal + phosphate  (cytosol)
   Genes: Bacillus_altitudinis_S_1__.RAST.CDS.3291

16. Lactoylglutathione Lyase, EC 4.4.1.5
   Reduced glutathione + methylglyoxal -> (R)-S-lactoylglutathionate(1-)  (cytosol)
   Genes: Bacillus_altitudinis_S_1__.RAST.CDS.490

17. Hydroxyacylglutathione Hydrolase, EC 3.1.2.6
   H2O + (R)-S-lactoylglutathionate(1-) -> Reduced glutathione + H+ + D-lactate  (cytosol)
   Genes: Bacillus_altitudinis_S_1__.RAST.CDS.1219

Genes: Bacillus_altitudinis_S_1__.RAST.CDS.1043, Bacillus_altitudinis_S_1__.RAST.CDS.683, Bacillus_altitudinis_S_1__.RAST.CDS.3727, Bacillus_altitudinis_S_1__.RAST.CDS.2464, Bacillus_altitudinis_S_1__.RAST.CDS.178, Bacillus_altitudinis_S_1__.RAST.CDS.1243, Bacillus_altitudinis_S_1__.RAST.CDS.2463, Bacillus_altitudinis_S_1__.RAST.CDS.2447, Bacillus_altitudinis_S_1__.RAST.CDS.1767, Bacillus_altitudinis_S_1__.RAST.CDS.919, Bacillus_altitudinis_S_1__.RAST.CDS.920, Bacillus_altitudinis_S_1__.RAST.CDS.2115, Bacillus_altitudinis_S_1__.RAST.CDS.3009, Bacillus_altitudinis_S_1__.RAST.CDS.1187, Bacillus_altitudinis_S_1__.RAST.CDS.3417, Bacillus_altitudinis_S_1__.RAST.CDS.3416, Bacillus_altitudinis_S_1__.RAST.CDS.1219, Bacillus_altitudinis_S_1__.RAST.CDS.490, Bacillus_altitudinis_S_1__.RAST.CDS.2776, Bacillus_altitudinis_S_1__.RAST.CDS.2462, Bacillus_altitudinis_S_1__.RAST.CDS.3291, Bacillus_altitudinis_S_1__.RAST.CDS.455, Bacillus_altitudinis_S_1__.RAST.CDS.711